trans-4-hydroxy-L-proline degradation II in Pseudomonas putida KT2440
Subsystem of RA11 (SystemsBioinformatics/pub-data), a genome-scale metabolic model of Pseudomonas putida KT2440. It holds 4 reactions and 5 genes.

- trans-4-hydroxy-L-proline <=> cis-4-hydroxy-D-proline in the system. 4-hydroxyproline epimerase;hydroxyproline 2-epimerase (EC 5.1.1.8), encoded by PP_1258.
- cis-4-hydroxy-D-proline + A(H2) + oxygen => an oxidized electron carrier + 1-pyrroline-4-hydroxy-2-carboxylate + H+ + 2 H2O in the system. cis-4-hydroxy-D-proline dehydrogenase;D-hydroxyproline dehydrogenase, encoded by PP_1255.
- 1-pyrroline-4-hydroxy-2-carboxylate + H+ + H2O => ammonium + 2,5-dioxopentanoate in the system. Delta1-pyrroline-4-hydroxy-2-carboxylate deaminase (EC 3.5.4.22), encoded by PP_1257.
- 2,5-dioxopentanoate + NADP+ + H2O => 2-oxoglutarate + NADPH + 2 H+ in the system. alpha-ketoglutarate semialdehyde dehydrogenase;2,5-dioxopentanoate dehydrogenase;alpha-ketoglutaric semialdehyde dehydrogenase (EC 1.2.1.26), encoded by PP_1256 or PP_2694.